Catenibacterium_mitsuokai (ChildrenGutMicrobialGEMs): Galactose metabolism
Organism: Catenibacterium mitsuokai
11 reactions.

1. Lactose 6-phosphate 6-phosphogalactohydrolase, EC 3.2.1.85
   H2O + Lactose-6-phosphate => 6-Phospho-D-galactose + beta-D-Glucose  (cytosol)

2. ATP:D-tagatose-6-phosphate 1-phosphotransferase, EC 2.7.1.11
   ATP + D-Tagatose 6-phosphate <=> ADP + D-Tagatose 1,6-biphosphate  (cytosol)

3. UDPglucose 4-epimerase, EC 5.1.3.2
   UDP-glucose <=> UDP-galactose  (cytosol)

4. UTP:alpha-D-hexose-1-phosphate uridylyltransferase, EC 2.7.7.10
   D-Galactose 1-phosphate + UTP <=> PPi + UDP-galactose  (cytosol)

5. rxn03838, EC 3.2.1.22
   H2O + Manninotriose => Melibiose + Galactose  (cytosol)

6. ATP:D-galactose 1-phosphotransferase, EC 2.7.1.6
   ATP + Galactose <=> ADP + D-Galactose 1-phosphate  (cytosol)

7. alpha-D-Glucoside glucohydrolase, EC 3.2.1.20
   H2O + Melibiose <=> D-Glucose + Galactose  (cytosol)

8. a-galactosidase (stachyose), EC 3.2.1.22
   H2O + Stachyose => Melitose + Galactose  (cytosol)

9. Raffinose fructohydrolase, EC 3.2.1.26
   H2O + Melitose => Melibiose + D-Fructose  (cytosol)

10. Raffinose galactohydrolase, EC 3.2.1.22
   H2O + Melitose => Galactose + Sucrose  (cytosol)

11. alpha-D-Glucoside glucohydrolase, EC 3.2.1.10
   H2O + Sucrose => D-Fructose + D-Glucose  (cytosol)